Pentose phosphate pathway in an organism or community that the file does not name
Subsystem of ECslm656_new (zhangrizhao/-17849921-), a genome-scale metabolic model of an organism or community that the file does not name. It holds 5 reactions.
The model file names no subsystems; reactions are grouped by the subsystem or pathway that their identifiers have in BiGG, VMH, KEGG or MetaCyc, so a group may be only a fragment of its pathway.

- Sedoheptulose 1,7-bisphosphate <=> D-Glycerate 2-phosphate + D-Erythrose 4-phosphate in the cytosol. Sedoheptulose 1,7-bisphosphate D-glyceraldehyde-3-phosphate-lyase (EC 4.1.2, 4.1.2.13), no gene assigned.
- D-Glycerate 2-phosphate + Sedoheptulose 1,7-bisphosphate <=> D-Erythrose 4-phosphate + D-Fructose 1-phosphate in the cytosol. Transaldolase (EC 2.2.1.2), no gene assigned.
- D-Erythrose 4-phosphate + D-Ribose <=> D-Fructose 1-phosphate + D-Glycerate 2-phosphate in the cytosol. Transketolase (EC 2.2.1.1), no gene assigned.
- 2 D-Ribose <=> D-Glycerate 2-phosphate + Sedoheptulose 1,7-bisphosphate in the cytosol. Transketolase (EC 2.2.1.1), no gene assigned.
- D-Fructose 1-phosphate [cytosol] => CO2 [extracellular space] + D-Ribose [cytosol]. Phosphogluconate dehydrogenase (EC 1.1.1.351, 1.1.1.44), no gene assigned.